# Nicotinate and nicotinamide metabolism - Actinomyces sp. oral taxon 897
KEGG pathway acto00760
Organism: Actinomyces sp. oral taxon 897 (Prokaryotes > Bacteria > Actinomycetota > Actinomyces)
Genes are placed on KEGG's reference pathway by orthology. The organism may not use every step.
Class: Metabolism > Metabolism of cofactors and vitamins

Reactions
  Nicotinate D-ribonucleotide <=> Deamino-NAD+. ATP + Nicotinate D-ribonucleotide <=> Diphosphate + Deamino-NAD+ (R03005, EC 2.7.7.18). Catalysed by nicotinate-nucleotide adenylyltransferase: C3V41_04510.
  Deamino-NAD+ => NAD+. ATP + Deamino-NAD+ + L-Glutamine + H2O <=> AMP + Diphosphate + NAD+ + L-Glutamate (R00257, EC 6.3.5.1). Catalysed by NAD+ synthase (glutamine-hydrolysing): C3V41_08580.
  Succinate semialdehyde => Succinate. Succinate semialdehyde + NAD+ + H2O <=> Succinate + NADH + H+ (R00713, EC 1.2.1.16). Catalysed by succinate-semialdehyde dehydrogenase / glutarate-semialdehyde dehydrogenase: gabD2 (C3V41_02020).
  Succinate semialdehyde => Succinate. Succinate semialdehyde + NADP+ + H2O <=> Succinate + NADPH + H+ (R00714, EC 1.2.1.16, 1.2.1.79). Catalysed by succinate-semialdehyde dehydrogenase / glutarate-semialdehyde dehydrogenase: gabD2.
  Nicotinate D-ribonucleotide <=> Nicotinate. Nicotinate D-ribonucleotide + Diphosphate + ADP + Orthophosphate <=> Nicotinate + 5-Phospho-alpha-D-ribose 1-diphosphate + ATP + H2O + H+ (R01724, EC 6.3.4.21). Catalysed by nicotinate phosphoribosyltransferase: C3V41_00845.
  Nicotinate D-ribonucleoside <=> Nicotinate. Nicotinate D-ribonucleoside + Orthophosphate <=> Nicotinate + alpha-D-Ribose 1-phosphate + H+ (R02295, EC 2.4.2.1). Catalysed by purine-nucleoside phosphorylase: C3V41_08360, C3V41_05865; purine-nucleoside phosphorylase: deoD (C3V41_04385).
  Deamino-NAD+ => Nicotinate D-ribonucleotide. Deamino-NAD+ + H2O <=> AMP + Nicotinate D-ribonucleotide (R03004, EC 3.6.1.22). Catalysed by NAD+ diphosphatase: C3V41_12145.
  Nicotinamide => Nicotinate. Nicotinamide + H2O <=> Nicotinate + Ammonia (R01268, EC 3.5.1.19). Catalysed by nicotinamidase/pyrazinamidase: C3V41_08230.
  NAD+ => Nicotinamide D-ribonucleotide. NAD+ + H2O <=> AMP + Nicotinamide D-ribonucleotide (R00103, EC 3.6.1.22). Catalysed by NAD+ diphosphatase: C3V41_12145.
  Nicotinamide D-ribonucleotide <=> NAD+. ATP + Nicotinamide D-ribonucleotide <=> Diphosphate + NAD+ (R00137, EC 2.7.7.18). Catalysed by nicotinate-nucleotide adenylyltransferase: C3V41_04510.
  NAD+ => NADP+. ATP + NAD+ <=> ADP + NADP+ (R00104, EC 2.7.1.23). Catalysed by NAD+ kinase: C3V41_02380, C3V41_12675.
  Nicotinamide D-ribonucleotide => Nicotinate D-ribonucleotide. Nicotinamide D-ribonucleotide + H2O <=> Nicotinate D-ribonucleotide + Ammonia (R02322, EC 3.5.1.42). Catalysed by nicotinamide-nucleotide amidase: C3V41_01615.
  Nicotinamide-beta-riboside <=> Nicotinamide. Nicotinamide-beta-riboside + Orthophosphate <=> Nicotinamide + alpha-D-Ribose 1-phosphate (R02294, EC 2.4.2.1). Catalysed by purine-nucleoside phosphorylase: C3V41_08360, C3V41_05865; purine-nucleoside phosphorylase: deoD.
